Reactions with no subsystem in Mycobacterium tuberculosis H37Rv (part 1 of 3)
Subsystem of GSMNTB1_1 (Braden-Griebel/mycogeneexplorer), a genome-scale metabolic model of Mycobacterium tuberculosis H37Rv. It holds 832 reactions and 743 genes.

1. R12
   MAN1P ⇌ MAN6P  (cytosol)
   Genes: pmmA or pmmB

2. R11
   MAN6P ⇌ F6P  (cytosol)
   Genes: manA

3. R39
   bDG6P ⇌ F6P  (cytosol)
   Genes: pgi

4. R40
   G6P ⇌ F6P  (cytosol)
   Genes: pgi

5. R41
   ATP + F6P → ADP + FDP  (cytosol)
   Genes: pfkA or pfkB

6. R43
   FDP → F6P + PI  (cytosol)
   Genes: glpX

7. R96
   F6P + G3P + 0.001 THI → X5P + E4P  (cytosol)
   Genes: tkt

8. R95
   0.001 THI + X5P + E4P → F6P + G3P  (cytosol)
   Genes: tkt

9. R97
   G3P + S7P ⇌ F6P + E4P  (cytosol)
   Genes: tal

10. R270
   PEP + E4P → PI + 3DDAH7P  (cytosol)
   Genes: aroG

11. R271
   3DDAH7P → PI + DQT  (cytosol)
   Genes: aroB

12. R272
   DQT → DHSK  (cytosol)
   Genes: aroD

13. R273
   NADPH + DHSK → NADP + SME  (cytosol)
   Genes: aroE

14. R274
   ATP + SME → ADP + SME3P  (cytosol)
   Genes: aroK

15. R275
   PEP + SME3P → PI + 3PSME  (cytosol)
   Genes: aroA

16. R276
   3PSME → PI + CHOR  (cytosol)
   Genes: aroF

17. R277
   GLN + CHOR → PYR + GLU + AN  (cytosol)
   Genes: trpE

18. R278
   PRPP + AN → PPi + NPRAN  (cytosol)
   Genes: trpD

19. R279
   NPRAN → CPAD5P  (cytosol)
   Genes: hisA

20. R280
   CPAD5P → CO2 + IGP  (cytosol)
   Genes: trpC

21. R281
   SER + IGP → G3P + TRP  (cytosol)
   Genes: trpA and trpB

22. R44
   FDP ⇌ DHAP + G3P  (cytosol)
   Genes: fba

23. R45
   DHAP ⇌ G3P  (cytosol)
   Genes: tpi

24. R46
   NAD + PI + G3P ⇌ NADH + 13PDG  (cytosol)
   Genes: gap

25. R48
   ADP + 13PDG ⇌ ATP + 3PG  (cytosol)
   Genes: pgk

26. R49
   3PG ⇌ 2PG  (cytosol)
   Genes: gpm2 or gpm1

27. R50
   2PG ⇌ PEP  (cytosol)
   Genes: eno

28. R51
   H + ADP + PEP → ATP + PYR  (cytosol)
   Genes: pykA

29. R52
   PYR + LIPO + 0.001 THI → CO2 + ADLIPO  (cytosol)
   Genes: aceE

30. R53
   ADLIPO + COA ⇌ DLIPO + ACCOA  (cytosol)
   Genes: dlaT

31. R55
   ACCOA + OA → COA + CIT  (cytosol)
   Genes: gltA2 or citA or prpC

32. R56
   CIT ⇌ CISACONITATE  (cytosol)
   Genes: acn

33. R57
   CISACONITATE ⇌ ICIT  (cytosol)
   Genes: acn

34. R58
   NADP + ICIT → NADPH + CO2 + AKG  (cytosol)
   Genes: icd1 or icd2

35. R59
   LIPO + AKG → CO2 + SDLIPO  (cytosol)

36. R60
   COA + SDLIPO → DLIPO + SUCCOA  (cytosol)

37. R54
   NAD + DLIPO ⇌ NADH + LIPO  (cytosol)
   Genes: lpdC

38. R150
   LIPO + OXOMETHYLPENTANOATE → CO2 + 2MBUTLIPO  (cytosol)
   Genes: bkdA and bkdB

39. R151
   COA + 2MBUTLIPO ⇌ DLIPO + 2MBUTCOA  (cytosol)
   Genes: bkdC

40. R152
   MK + 2MBUTCOA → MKH2 + 2MBECOA  (cytosol)
   Genes: fadE23

41. R153
   2MBECOA → HMBUTCOA  (cytosol)
   Genes: echA8 or echA6 or echA14 or echA12

42. R154
   NAD + HMBUTCOA → NADH + MAACCOA  (cytosol)
   Genes: echA21 or Rv1144

43. R155
   COA + MAACCOA ⇌ ACCOA + PROPIONYLCOA  (cytosol)
   Genes: fadA3

44. R76
   COA + ACETYLP ⇌ PI + ACCOA  (cytosol)
   Genes: pta

45. R103
   ACCOA + GLX → COA + MAL  (cytosol)
   Genes: glcB

46. R64
   FUM ⇌ MAL  (cytosol)
   Genes: fum

47. R65
   NAD + MAL ⇌ NADH + OA  (cytosol)
   Genes: mdh

48. R82
   OA + PROPIONYLCOA → COA + 2METHYLCITRATE  (cytosol)
   Genes: prpC

49. R83
   2METHYLCITRATE → 2METHYLCISACONITATE  (cytosol)
   Genes: prpD

50. R84
   2METHYLCISACONITATE → METHYLISOCITRATE  (cytosol)
   Genes: acn

51. R85
   METHYLISOCITRATE → PYR + SUCC  (cytosol)
   Genes: icl1

52. R69
   ATP + PI + PYR → PPi + PEP + AMP  (cytosol)
   Genes: ppdK

53. R101
   GDP + CO2 + PEP ⇌ GTP + OA  (cytosol)
   Genes: pckA

54. R100
   PYR + BIOTIN_CO2 ⇌ OA + 0.999 BIOT  (cytosol)
   Genes: pca

55. R426
   ATP + BIOT → PPi + AMP + BIOTIN_BCCP  (cytosol)
   Genes: birA

56. R427
   ATP + HCO3 + BIOTIN_BCCP → ADP + PI + BIOTIN_CO2  (cytosol)
   Genes: accA1 or accA2 or accA3

57. R156
   PROPIONYLCOA + BIOTIN_CO2 → SMMALONYLCOA + 0.999 BIOT  (cytosol)
   Genes: accD3 or accD1 or accD2 or accD3 or accD4 or accD5 or accD6

58. R80
   SMMALONYLCOA → CO2 + PROPIONYLCOA  (cytosol)
   Genes: accD2 or accD5

59. R78
   COA + PROPIONYLP ⇌ PI + PROPIONYLCOA  (cytosol)
   Genes: pta

60. R86
   MK + PROPIONYLCOA → MKH2 + ACRCOA  (cytosol)
   Genes: fadE23

61. R114
   MKH2 + 0.001 MOLYBDENUM + NO3 → 2 H + MK + NO2  (cytosol)
   Genes: narG and narH and narI and narJ or narX

62. R4
   GL3P + MK → MKH2 + DHAP  (cytosol)
   Genes: glpD2 or glpD1

63. R364
   DHAP + ISUCC → PI + QA  (cytosol)
   Genes: nadA

64. R365
   PRPP + QA → PPi + CO2 + NACN  (cytosol)
   Genes: nadC

65. R368
   ATP + NACN → PPi + NAAD  (cytosol)
   Genes: nadD

66. R369
   ATP + NH3 + NAAD → NAD + PPi + AMP  (cytosol)
   Genes: nadE

67. R370
   ATP + GLN + NAAD → NAD + PPi + AMP + GLU  (cytosol)
   Genes: nadE

68. R135
   GLU → CO2 + GABA  (cytosol)
   Genes: gadB

69. R136
   AKG + GABA ⇌ SUCCSAL + GLU  (cytosol)
   Genes: gabT

70. R149
   AKG + ILE ⇌ GLU + OMVAL  (cytosol)
   Genes: ilvE

71. R190
   AKG + TYR ⇌ GLU + 4HPP  (cytosol)
   Genes: aspB or aspC

72. R191
   O2 + 4HPP → CO2 + HOMOGEN  (cytosol)
   Genes: A

73. R192
   O2 + HOMOGEN → MACAC  (cytosol)

74. R193
   MACAC ⇌ FUACAC  (cytosol)

75. R194
   FUACAC → FUM + ACTAC  (cytosol)

76. R166
   ATP + COA + ACTAC → PPi + AMP + AACCOA  (cytosol)

77. R167
   SUCCOA + ACTAC ⇌ SUCC + AACCOA  (cytosol)
   Genes: scoA and scoB

78. R63
   ADP + PI + SUCCOA ⇌ ATP + COA + SUCC  (cytosol)
   Genes: sucD and sucC

79. R122
   MK + SUCC ⇌ MKH2 + FUM  (cytosol)
   Genes: sdhA and sdhB and sdhC and sdhD

80. R123
   SUCC + FAD ⇌ FUM + FADH2  (cytosol)
   Genes: sdhA and sdhB and sdhC and sdhD or frdA and frdB and frdC and frdD

81. R320
   SAICAR ⇌ FUM + AICAR  (cytosol)
   Genes: purB

82. R321
   FTHF + AICAR ⇌ THF + PRFICA  (cytosol)
   Genes: purH

83. R322
   PRFICA ⇌ IMP  (cytosol)
   Genes: purH

84. R349
   GTP + ASP + IMP → PI + GDP + ASUC  (cytosol)
   Genes: purA

85. R350
   ASUC ⇌ FUM + AMP  (cytosol)
   Genes: purB

86. R362
   FUM + ASP → SUCC + ISUCC  (cytosol)
   Genes: nadB

87. R175
   ISUCC → OA + NH3  (cytosol)

88. R225
   OA + GLU ⇌ AKG + ASP  (cytosol)
   Genes: aspB or aspC

89. R61
   AKG → CO2 + SUCCSAL  (cytosol)
   Genes: Rv1248c or menD

90. R137
   NADP + SUCCSAL → NADPH + SUCC  (cytosol)
   Genes: gabD1 or gabD2

91. R890
   SUCC → H  (cytosol) Closed in the default model.

92. R904
   SUCC → CIT  (cytosol)

93. R905
   SUCC → FUM  (cytosol) Closed in the default model.

94. R62
   COA + AKG + FERI → CO2 + SUCCOA + FERO  (cytosol)
   Genes: Rv2454c and Rv2455c

95. R112
   6 FERO + H2SO3 ⇌ 6 FERI + H2S  (cytosol)
   Genes: sirA

96. R133
   NADP + 2 FERO ⇌ NADPH + 2 FERI  (cytosol)
   Genes: fprA or fprB

97. SM MOL
   0.146 MK + 0.188 NAD + 0.168 NADP + 0.012 LIPO + 0.163 COA + 0.001 FERO + 0.001 FERI + 0.159 FAD + 0.001 FE2 + 0.001 FE3 + 0.01 HEME_FE3 + 0.01 HEME_FE2 + 0.01 SPRMD + 0.01 MTR1P + 0.274 FMN + 0.012 ACP + 0.012 MBT_HOLO + 0.163 MAS → SMALLMOLECULES  (cytosol)

98. BIOMASS
   47 ATP + 0.01 DPP + 0.02 TAGbio + 0.214 Protein + 0.036 RNA + 0.022 DNA + 0.05 SMALLMOLECULES + 0.01 PE + 0.09 PIMS + 0.008 LAM + 0.234 MAPC + 0.17 P_L_GLX → 47 ADP + 47 PI + BIOMASS  (cytosol)

99. R251
   H2S + ASER → AC + CYS  (cytosol)
   Genes: cysK1 or cysM

100. R67
   ATP + COA + AC → PPi + ACCOA + AMP  (cytosol)
   Genes: acs

101. R203
   ACCOA + GLU ⇌ COA + NAGLU  (cytosol)
   Genes: argA

102. R204
   ATP + NAGLU → ADP + NAGLUP  (cytosol)
   Genes: argB

103. R205
   NADPH + NAGLUP → PI + NADP + NAGLUS  (cytosol)
   Genes: argC

104. R206
   GLU + NAGLUS → AKG + NAORN  (cytosol)
   Genes: argD

105. R140
   AKG + HYDROXYGLU → GLU + HYDROXYAKG  (cytosol)

106. R195
   AKG + PHE ⇌ GLU + PHPYR  (cytosol)
   Genes: aspB or aspC

107. R196
   ATP + GLU + NH3 → ADP + PI + GLN  (cytosol)
   Genes: glnA1 or glnA3 or glnA4

108. R197
   NADH + AKG + GLN ⇌ NAD + 2 GLU  (cytosol)
   Genes: gltB and gltD

109. R198
   NADPH + AKG + NH3 ⇌ NADP + GLU  (cytosol)
   Genes: gdh

110. R199
   ATP + GLU → ADP + GLUP  (cytosol)
   Genes: proB

111. R200
   NADPH + GLUP → PI + NADP + GLUGSAL  (cytosol)
   Genes: proA

112. R201
   GLUGSAL ⇌ P5C  (cytosol)

113. R139
   NAD + P5C → NADH + HYDROXYGLU  (cytosol)
   Genes: rocA

114. R142
   NAD + P5C → NADH + GLU  (cytosol)
   Genes: rocA

115. R207
   GLU + NAORN ⇌ ORN + NAGLU  (cytosol)
   Genes: argJ

116. R144
   AKG + ORN → GLU + GLUGSAL  (cytosol)
   Genes: Rv2321c or Rv2322c

117. R214
   GLU + OMVAL ⇌ AKG + VAL  (cytosol)
   Genes: ilvE

118. R219
   GLU + OXOMETHYLPENTANOATE ⇌ AKG + ILE  (cytosol)
   Genes: ilvE

119. R224
   GLU + MOP ⇌ AKG + LEU  (cytosol)
   Genes: ilvE

120. R235
   GLU + SAOPIM ⇌ AKG + SDAPIM  (cytosol)
   Genes: argD or dapC

121. R248
   GLU + PHP ⇌ AKG + 3PSER  (cytosol)
   Genes: serC

122. R249
   3PSER → PI + SER  (cytosol)
   Genes: serB2

123. R185
   THF + SER ⇌ METTHF + GLY  (cytosol)
   Genes: glyA1 or glyA2

124. R186
   GLY + LIPOYLPROTEIN → CO2 + SAP  (cytosol)
   Genes: gcvB

125. R184
   SAP + THF → METTHF + NH3 + DHLIPOYLPROTEIN  (cytosol)
   Genes: gcvT

126. R187
   NAD + DHLIPOYLPROTEIN ⇌ NADH + LIPOYLPROTEIN  (cytosol)
   Genes: lpdC

127. R106
   NADP + METTHF ⇌ NADPH + METHF  (cytosol)
   Genes: folD

128. R107
   METHF ⇌ FTHF  (cytosol)
   Genes: folD

129. R315
   FTHF + GAR → THF + FGAR  (cytosol)
   Genes: purN

130. R316
   ATP + GLN + FGAR → ADP + PI + GLU + FGAM  (cytosol)
   Genes: purL

131. R317
   ATP + FGAM → ADP + PI + AIR  (cytosol)
   Genes: purM

132. R318
   ATP + AIR + HCO3 → ADP + PI + CAIR  (cytosol)
   Genes: purK

133. R319
   ATP + ASP + CAIR → ADP + PI + SAICAR  (cytosol)
   Genes: purC

134. R467
   AIR → AHMMP  (cytosol)
   Genes: thiC

135. R468
   ATP + AHMMP → ADP + AMPMP  (cytosol)
   Genes: thiD

136. R469
   ATP + AMPMP → ADP + MAHMPPP  (cytosol)
   Genes: thiD

137. R472
   MAHMPPP + MPET → PPi + THIP  (cytosol)
   Genes: thiE

138. R473
   THIP → PI + THI  (cytosol)

139. R93
   R5P + 0.001 THI + X5P → G3P + S7P  (cytosol)
   Genes: tkt

140. R94
   G3P + 0.001 THI + S7P → R5P + X5P  (cytosol)
   Genes: tkt

141. R91
   RL5P ⇌ R5P  (cytosol)
   Genes: rpiB

142. R92
   R1P ⇌ R5P  (cytosol)
   Genes: pgmA

143. R287
   ATP + R5P ⇌ AMP + PRPP  (cytosol)
   Genes: prsA

144. R261
   ATP + PRPP → PPi + PRBATP  (cytosol)
   Genes: hisG

145. R262
   PRBATP → PPi + PRBAMP  (cytosol)
   Genes: hisE

146. R263
   PRBAMP → PRFP  (cytosol)
   Genes: hisI

147. R264
   PRFP → PRLP  (cytosol)
   Genes: hisA

148. R265
   GLN + PRLP → GLU + AICAR + DIMGP  (cytosol)
   Genes: hisH

149. R266
   DIMGP → IMACP  (cytosol)
   Genes: hisB

150. R267
   GLU + IMACP ⇌ AKG + HISOLP  (cytosol)
   Genes: hisC2 or hisC1

151. R284
   GLU + PHPYR ⇌ AKG + PHE  (cytosol)
   Genes: aspB or aspC

152. R286
   GLU + 4HPP ⇌ AKG + TYR  (cytosol)
   Genes: aspB or aspC

153. R413
   AKG + ICHOR → CO2 + PYR + SHCHC  (cytosol)
   Genes: menD

154. R70
   NAD + LAC ⇌ NADH + PYR  (cytosol)
   Genes: serA2

155. R71
   NAD + LLAC ⇌ NADH + PYR  (cytosol)
   Genes: lldD2 or Rv0694

156. R72
   NAD + MAL ⇌ NADH + CO2 + PYR  (cytosol)
   Genes: mez

157. R141
   HYDROXYAKG ⇌ PYR + GLX  (cytosol)
   Genes: htrA

158. R211
   2 PYR + 0.001 THI → CO2 + ACLAC  (cytosol)
   Genes: ilvN and ilvB1

159. R212
   NADPH + ACLAC → NADP + DHMVA  (cytosol)
   Genes: ilvC

160. R213
   DHMVA → OMVAL  (cytosol)
   Genes: ilvD

161. R168
   LIPO + OMVAL → CO2 + IBUTLIPO  (cytosol)
   Genes: bkdA and bkdB

162. R169
   COA + IBUTLIPO ⇌ DLIPO + IBUTCOA  (cytosol)
   Genes: bkdC

163. R161
   COA + 3MBUTLIPO ⇌ DLIPO + 3MBUTCOA  (cytosol)
   Genes: bkdC

164. R162
   MK + 3MBUTCOA → MKH2 + 3MBECOA  (cytosol)
   Genes: fadE23

165. R163
   BIOTIN_CO2 + 3MBECOA → 0.999 BIOT + MGLUTCOA  (cytosol)
   Genes: accD3 or accD1 or accD2 or accD3 or accD4 or accD5 or accD6

166. R164
   MGLUTCOA → HMGLUTCOA  (cytosol)

167. R165
   HMGLUTCOA → ACCOA + ACTAC  (cytosol)

168. R220
   ACCOA + OMVAL → COA + IPPMAL  (cytosol)
   Genes: leuA

169. R221
   IPPMAL ⇌ CBHCAP  (cytosol)
   Genes: leuC and leuD

170. R222
   NAD + CBHCAP → NADH + OICAP  (cytosol)
   Genes: leuB

171. R223
   OICAP → CO2 + MOP  (cytosol)

172. R160
   LIPO + MOP → CO2 + 3MBUTLIPO  (cytosol)
   Genes: bkdB and bkdA

173. R250
   ACCOA + SER ⇌ COA + ASER  (cytosol)
   Genes: cysE

174. R252
   ACCOA + HSER ⇌ COA + OAHSER  (cytosol)
   Genes: metA

175. R253
   CYS + OAHSER → AC + LLCT  (cytosol)
   Genes: metB

176. R75
   ATP + AC → ADP + ACETYLP  (cytosol)
   Genes: ackA

177. R77
   ACETYLP → PI + AC  (cytosol)
   Genes: acyP

178. R241
   LLCT → PYR + NH3 + HCYS  (cytosol)
   Genes: metC

179. R242
   SAM + HCYS → MET + SAH  (cytosol)
   Genes: mmuM

180. R244
   THF + MET + 0.002 COB[I] → MTHF + HCYS + 0.001 COB_II  (cytosol)
   Genes: metH

181. R298
   RTHIO + COB_II + CDP → OTHIO + COB_III + dCDP  (cytosol)
   Genes: nrdZ

182. R158
   RMMALONYLCOA + 0.001 COB_III → SUCCOA  (cytosol)
   Genes: mutA and mutB

183. R159
   SUCCOA + 0.001 COB_III → RMMALONYLCOA  (cytosol)
   Genes: mutA and mutB

184. R157
   SMMALONYLCOA ⇌ RMMALONYLCOA  (cytosol)
   Genes: far orA

185. R234
   SUCCOA + TETRAHYDRODIPICOLINATE → COA + SAOPIM  (cytosol)
   Genes: dapD

186. R239
   SUCCOA + HSER ⇌ COA + OSLHSER  (cytosol)

187. R240
   CYS + OSLHSER → SUCC + LLCT  (cytosol)
   Genes: metB

188. R258
   LLCT → NH3 + OBUT + CYS  (cytosol)
   Genes: metB

189. R181
   NH3 + OBUT + CYS → LLCT  (cytosol)
   Genes: metB

190. R189
   CYS → PYR + H2S + NH3  (cytosol)
   Genes: csd

191. R254
   H2S + OAHSER → AC + HCYS  (cytosol)
   Genes: metB

192. R243
   MTHF + HCYS + 0.002 COB[I] → THF + MET + 0.001 COB_II  (cytosol)
   Genes: metH

193. R353
   ADP + RTHIO + COB_II → OTHIO + COB_III + dADP  (cytosol)
   Genes: nrdZ

194. R459
   NADH + COB_III ⇌ NAD + COB_II  (cytosol)

195. R458
   NADH + COB_II ⇌ NAD + COB[I]  (cytosol)

196. R328
   GMP + dATP ⇌ GDP + dADP  (cytosol)
   Genes: gmk

197. R354
   ATP + dADP ⇌ ADP + dATP  (cytosol)
   Genes: ndkA

198. DNA
   4.44 ATP + 1.061 dCTP + 0.557 DTTP + 0.557 dATP + 1.061 dGTP → 4.44 ADP + 4.44 PI + 3.24 PPi + DNA  (cytosol)

199. R310
   NADPH + OTHIO → NAD + RTHIO  (cytosol)
   Genes: trxB2

200. R111
   APS + RTHIO → AMP + OTHIO + H2SO3  (cytosol)
   Genes: cysH

201. R297
   O2 + RTHIO + CDP → OTHIO + dCDP  (cytosol)
   Genes: nrdE and nrdF2

202. R299
   ATP + dCDP → ADP + dCTP  (cytosol)
   Genes: ndkA

203. R300
   dCTP → NH3 + dUTP  (cytosol)
   Genes: dcd

204. R301
   dUTP → PPi + dUMP  (cytosol)
   Genes: dut

205. R302
   METTHF + FADH2 + dUMP ⇌ FAD + THF + DTMP  (cytosol)
   Genes: thyX

206. R303
   METTHF + dUMP ⇌ DTMP + DHF  (cytosol)
   Genes: thyA

207. R408
   NADPH + DHF → NADP + THF  (cytosol)
   Genes: dfrA

208. R245
   MTHF + HCYS ⇌ THF + MET  (cytosol)
   Genes: metE

209. R259
   ATP + MET → PI + PPi + SAM  (cytosol)
   Genes: metK

210. PROT
   40.74 ATP + 0.429 GLU + 0.56 PRO + 0.696 ARG + 0.389 ILE + 0.537 ASP + 0.213 ASN + 0.556 THR + 0.094 CYS + 0.192 LYS + 0.541 SER + 0.958 GLY + 0.187 TYR + 0.26 PHE + 0.283 GLN + 0.832 VAL + 0.899 LEU + 0.173 MET + 1.324 ALA + 0.208 HIS + 0.132 TRP → Protein  (cytosol)

211. R409
   ATP + GLU + THF → ADP + PI + THFG  (cytosol)
   Genes: folC

212. R410
   THFG → GLU + THF  (cytosol)

213. R407
   ATP + GLU + DHPT → ADP + PI + DHF  (cytosol)
   Genes: folC

214. R428
   ATP + GLU → PPi + AMP + TRNA_GLU  (cytosol)
   Genes: gltS

215. R429
   NADPH + TRNA_GLU → NADP + GLU1SEMIALD  (cytosol)
   Genes: hemA

216. R430
   GLU1SEMIALD → 5_AMINO_LEVULINATE  (cytosol)
   Genes: hemL

217. R431
   2 5_AMINO_LEVULINATE → PORPHOBILILOGIN  (cytosol)
   Genes: hemB

218. R432
   4 PORPHOBILILOGIN → 4 NH3 + Hydroxymethylbilane  (cytosol)
   Genes: hemC

219. R433
   Hydroxymethylbilane → UROPORPHYRINOGEN_III  (cytosol)
   Genes: hemD

220. R434
   UROPORPHYRINOGEN_III → 4 CO2 + CoproporphyrinogenIII  (cytosol)
   Genes: hemE

221. R435
   2 O2 + CoproporphyrinogenIII → 2 CO2 + 2 H2O2 + ProtoporphyrinogenIX  (cytosol)

222. R437
   1.5 O2 + ProtoporphyrinogenIX → Protoporphyrin  (cytosol)
   Genes: hemY or hemK

223. R438
   FE2 + Protoporphyrin → PROTOHEME_FE2  (cytosol)
   Genes: hemZ

224. R439
   PROTOHEME_FE2 + FPP → PPi + HEME_FE2  (cytosol)

225. R125
   MKH2 + 2 HEME_FE3 ⇌ MK + 2 HEME_FE2  (cytosol)
   Genes: qcrC and qcrA and qcrB and qcrB and Rv1451 and Rv1456c and fixA and fixB and ctaC and ctaD and ctaE and ctaD and cydA and cydB or cydA and cydB

226. R126
   0.5 O2 + 2 HEME_FE2 → 6 H + 2 HEME_FE3  (cytosol)
   Genes: qcrC and qcrA and qcrB and qcrB and Rv1451 and Rv1456c and fixA and fixB and ctaC and ctaD and ctaE and ctaD and cydA and cydB

227. R127
   0.5 O2 + 2 HEME_FE2 → 2 H + 2 HEME_FE3  (cytosol)
   Genes: cydA and cydB

228. R119
   MK + NADH → 4 H + MKH2 + NAD  (cytosol)
   Genes: nuoA and nuoB and nuoC and nuoD and nuoE and nuoF and nuoG and nuoH and nuoI and nuoJ and nuoK and nuoL and nuoM and nuoN

229. R120
   MK + NADH → MKH2 + NAD  (cytosol)
   Genes: ndh or ndhA

230. R121
   MK + NADPH → MKH2 + NADP  (cytosol)
   Genes: lpdC

231. R170
   MK + IBUTCOA → MKH2 + MACRCOA  (cytosol)
   Genes: fadE23

232. R171
   MACRCOA → HIBUTCOA  (cytosol)
   Genes: echA8 or echA6 or echA14 or echA12

233. R172
   HIBUTCOA → COA + HIBUT  (cytosol)

234. R173
   NAD + HIBUT → NADH + METHYMALONATE  (cytosol)
   Genes: Rv1144 or mmsB

235. R174
   NAD + COA + METHYMALONATE → NADH + CO2 + PROPIONYLCOA  (cytosol)
   Genes: mmsA

236. R533
   PROPIONYLCOA + ACP → COA + PROPIONYLACP  (cytosol)
   Genes: fabD or fabD2 and acpM

237. R534
   12 NADPH + 6 MALACP + PROPIONYLACP → 12 NADP + 6 CO2 + 6 ACP + PENTADECANOYL_ACP  (cytosol)
   Genes: fas

238. R496
   ACCOA + ACP ⇌ COA + ACACP  (cytosol)
   Genes: fabD or fabD2 and acpM

239. R497
   4 NADPH + ACACP + 2 MALACP → 4 NADP + 2 CO2 + 2 ACP + HEXANOYL_ACP  (cytosol)
   Genes: fas

240. R509
   COA + HEXANOYL_ACP ⇌ ACP + HEXANOYL_COA  (cytosol)
   Genes: fabD or fabD2 and acpM

241. R510
   COA + TETRADECANOYL_ACP ⇌ ACP + TETRADECANOYL_COA  (cytosol)
   Genes: fabD or fabD2 and acpM

242. R511
   COA + HEXADECANOYL_ACP ⇌ ACP + HEXADECANOYL_COA  (cytosol)
   Genes: fabD or fabD2 and acpM

243. R512
   COA + 9_HEXADECENOYL_ACP ⇌ ACP + 9_HEXADECENOYL_COA  (cytosol)
   Genes: fabD or fabD2 and acpM

244. R566
   NAD + COA + FAD + 9_HEXADECENOYL_COA → NADH + ACCOA + FADH2 + CIS_DELTA_5_TETRADECANOYL_COA  (cytosol)
   Genes: fadE1 or fadE2 or Rv0215c or fadE4 or fadE5 or fadE6 or fadE7 or fadE9 or fadE10 or fadE12 or fadE13 or mbtN or fadE15 or fadE16 or fadE18 or fadE17 or fadE20 or fadE21 or fadE22 or fadE24 or fadE23 or fadE25 or fadE26 or fadE27 or fadE29 or fadE28 or fadE30 or fadE31 or fadE32 or fadE33 or fadE34 or fadE36 or fadE35 or fadE8 or fadE19 and echA1 or echA2 or echA3 or echA4 or echA5 or echA7 or echA8 or echA9 or echA11 or echA10 or echA12 or echA13 or echA14 or echA15 or echA16 or echA17 or echA19 or echA20 or echA21 or echA6 and fadB2 or fadB3 or fadB5 or fadB4 and fadA2 or fadA3 or fadA5 or fadA6 or fadA4 or Rv0859

245. R419
   4 ACCOA → 3 COA + PIMELOYL_COA  (cytosol)

246. R420
   ALA + PIMELOYL_COA → CO2 + COA + 8_AMINO7_OXONONANOATE  (cytosol)
   Genes: bioF1 and bioF2

247. R421
   SAM + 8_AMINO7_OXONONANOATE → 7_8_DIAMINONONANOATE + SAM_2_OXOBUTANOATE  (cytosol)
   Genes: bioA

248. R423
   ATP + CO2 + 7_8_DIAMINONONANOATE → ADP + Dethiobiotin  (cytosol)
   Genes: bioD

249. R424
   H2S + SAM + Dethiobiotin → BIOT + DA  (cytosol)
   Genes: bioB

250. R338
   PI + DA ⇌ AD + DR1P  (cytosol)
   Genes: deoD

251. R333
   PRPP + AD → PPi + AMP  (cytosol)
   Genes: apt

252. R340
   R1P + AD ⇌ PI + ADN  (cytosol)
   Genes: deoD

253. R344
   ADN → NH3 + INS  (cytosol)
   Genes: add

254. R339
   R1P + HYXN ⇌ PI + INS  (cytosol)
   Genes: deoD

255. R351b
   ATP + ADN ⇌ ADP + AMP  (cytosol)
   Genes: adoK

256. R337
   PI + DIN ⇌ HYXN + DR1P  (cytosol)
   Genes: deoD

257. R338b
   DR1P ⇌ R5P  (cytosol)
   Genes: pgmA

258. R335
   PRPP + HYXN → PPi + IMP  (cytosol)
   Genes: hpt

259. R355
   NAD + IMP → NADH + XMP  (cytosol)
   Genes: guaB2 and guaB3 and guaB1

260. R356
   ATP + GLN + XMP → PPi + AMP + GLU + GMP  (cytosol)
   Genes: guaA

261. R479
   5 ATP + 5 GLU + F420[0] → F420  (cytosol)
   Genes: fbiA and Rv3263

262. R87
   NADP + G6P + 0.001 F420 → NADPH + D6PGL  (cytosol)
   Genes: zwf2 or zwf1

263. R88
   D6PGL → D6PGC  (cytosol)
   Genes: devB

264. R89
   NADP + D6PGC → NADPH + CO2 + RL5P  (cytosol)
   Genes: gnd2 or gnd1

265. R90
   RL5P ⇌ X5P  (cytosol)
   Genes: pta

266. R385
   RL5P → FOR + DB4P  (cytosol)
   Genes: ribA1

267. R386
   A6RP + DB4P → PI + D8RL  (cytosol)
   Genes: ribH

268. R387
   2 D8RL → A6RP + RIBFLAV  (cytosol)
   Genes: ribC

269. R477
   4HPP + A6RP → NH3 + FO  (cytosol)
   Genes: fbiC

270. R478
   LPPG + FO → GMP + F420[0]  (cytosol)
   Genes: fbiA and fbiB

271. R357
   ATP + GMP ⇌ ADP + GDP  (cytosol)
   Genes: gmk

272. R388
   ATP + RIBFLAV → ADP + FMN  (cytosol)
   Genes: ribF

273. R388b
   H + FMN → FMNH2  (cytosol)

274. R388c
   H + NADH + O2 + FMNH2 → NAD + E4P + DMB  (cytosol)

275. R388d
   NACN + DMB → ARP  (cytosol)

276. R457b
   ARP + ADENOSYLCOBINAMIDE_GDP → GMP + ADOCBL  (cytosol)

277. R457c
   ADOCBL → 2 H + PI + COB[I]  (cytosol)

278. R389
   ATP + FMN → PPi + FAD  (cytosol)
   Genes: ribF

279. R32
   NAD + FOR → NADH + CO2  (cytosol)
   Genes: fdhF

280. R712
   F6P + GLN ⇌ GLU + GA6P  (cytosol)
   Genes: glmS

281. R714
   GA6P ⇌ F6P + NH3  (cytosol)

282. R715
   GA1P ⇌ GA6P  (cytosol)
   Genes: pgmA

283. R713
   GLU → DGLU  (cytosol)
   Genes: murI

284. R724
   ATP + DGLU + UDP_91_NAM_58_NGM_93_ALA → ADP + PI + UDP_91_NAM_58_NGM_93_ALAGLU  (cytosol)
   Genes: murD

285. R725
   ATP + MDAPIM + UDP_91_NAM_58_NGM_93_ALAGLU → ADP + PI + UDP_91_NAM_58_NGM_93_AGMDAPIM  (cytosol)
   Genes: murE

286. R726
   ATP + ALAALA + UDP_91_NAM_58_NGM_93_AGMDAPIM → ADP + PI + UDP_91_NAM_58_NGM_93_AGMDAPIMAA  (cytosol)
   Genes: murF

287. R727
   DPP + UDP_91_NAM_58_NGM_93_AGMDAPIMAA ⇌ UMP + LIPID1  (cytosol)
   Genes: murX

288. R728
   UDPNAG + LIPID1 → UDP + LIPID2  (cytosol)
   Genes: murG

289. R729
   ATP + NH3 + LIPID2 → ADP + PI + LIPID2_AMIDATED  (cytosol)

290. R730
   LIPID2_AMIDATED → DPP + PEPTIDOGLYCAN  (cytosol)

291. R14
   GDPMAN + DPP → GDP + PPM  (cytosol)
   Genes: ppm1

292. R610
   PPM + AC3PIM3 → DPP + AC3PIM4  (cytosol)

293. R611
   PPM + AC3PIM4 → DPP + AC3PIM5  (cytosol)

294. R612
   HEXADECANOYL_ACP + AC3PIM5 ⇌ ACP + AC4PIM5  (cytosol)
   Genes: Rv2611c

295. R613
   PPM + AC4PIM5 → DPP + AC4PIM6  (cytosol)
   Genes: Rv1500

296. R614
   PPM + AC4PIM6 → DPP + AC4PIM7  (cytosol)

297. PIMS
   0.082 AC2PIM1 + 0.082 AC2PIM2 + 0.082 AC3PIM5 + 0.082 AC4PIM6 + 0.082 AC4PIM7 → PIMS  (cytosol)

298. R695
   DPP + PRPP → PPi + DPPPR  (cytosol)
   Genes: ubiA

299. R696
   DPPPR → PI + DPPR  (cytosol)

300. R697
   DPPR → ARAFDPP  (cytosol)
   Genes: dprE1 and dprE2

301. R705
   ARAFDPP + GALACTANDPP ⇌ DPP + ARA_91_1_93_GALACTANDPP  (cytosol)
   Genes: aftA

302. R706
   70 ARAFDPP + ARA_91_1_93_GALACTANDPP ⇌ 70 DPP + ARABINOGALACTANDPP  (cytosol)
   Genes: embA and embB

303. R731
   ARABINOGALACTANDPP + 30 PEPTIDOGLYCAN → DPP + ARABINOGALACTAN_PEPTIDOGLYCAN  (cytosol)

304. MAPC
   0.008 ARABINOGALACTAN_PEPTIDOGLYCAN + 0.238 TREHALOSEMONOMYCOLATE → 0.238 TRE + MAPC  (cytosol)
   Genes: fbpA and fbpB and fbpC

305. R30
   MLT ⇌ TRE  (cytosol)

306. R668
   TRE + PAPS → PAP + TRE[S]  (cytosol)
   Genes: Rv3529c or Rv1373 or Rv2267c

307. R113
   PAP → PI + AMP  (cytosol)

308. R669
   0.333 HEXADECANOYL_COA + 0.333 OCTADECANOYL_COA + 0.333 EICOSANOYL_COA + TRE[S] → ACYL_TRE_S_COA  (cytosol)

309. R670
   HYDROXYPHTHIOCERANOYL_COA + ACYL_TRE_S_COA → 2 COA + SL1278_CYTO  (cytosol)

310. R671
   SL1278_CYTO → SL1278_WALL  (cytosol)
   Genes: mmpL8

311. SL 1
   0.325 PTHIOCERANOYL_COA + 0.325 HYDROXYPHTHIOCERANOYL_COA + 0.325 SL1278_WALL → 0.65 COA + SL[1]  (cytosol)

312. R700
   DPP + UDPNAG → UMP + NAGDPP  (cytosol)

313. R701
   DTDPRHAM + NAGDPP → DTDP + RHAMNAGDPP  (cytosol)
   Genes: wbbL1 or wbbL2

314. R304
   ATP + DTMP ⇌ ADP + DTDP  (cytosol)
   Genes: tmk

315. R305
   ATP + DTDP ⇌ ADP + DTTP  (cytosol)
   Genes: ndkA

316. R707
   G1P + DTTP → PPi + DTDPGLC  (cytosol)
   Genes: rmlA

317. R708
   DTDPGLC ⇌ DTDP4DH6DGLC  (cytosol)
   Genes: rmlB

318. R709
   DTDP4DH6DGLC → DTDP4DH6DMAN  (cytosol)
   Genes: rmlC

319. R710
   NADPH + DTDP4DH6DMAN → NADP + DTDPRHAM  (cytosol)
   Genes: rmlD

320. R661
   PHDIM + DTDPRHAM → DTDP + PHDIMRHAM1  (cytosol)
   Genes: Rv2962c

321. R667
   GDPFUC + 3 SAM + DTDP + PHBAD1 → SAH + PHBAD2  (cytosol)
   Genes: Rv2957

322. R662
   DTDPRHAM + PHDIMRHAM1 → DTDP + PHDIMRHAM2  (cytosol)
   Genes: Rv2958c

323. R663
   SAM + PHDIMRHAM2 → SAH + MYCOSIDE[B]  (cytosol)
   Genes: Rv2959c

324. R664
   HBA + DTDPRHAM → DTDP + HBARHAM1  (cytosol)
   Genes: Rv2962c

325. R665
   HBA + DTDPRHAM → DTDP + HBARHAM2  (cytosol)
   Genes: Rv2958c

326. R666
   SAM + HBARHAM2 → SAH + PHBAD1  (cytosol)
   Genes: Rv2959c

327. R702
   RHAMNAGDPP + 30 UDPGALF ⇌ 30 UDP + GALACTANDPP  (cytosol)
   Genes: glfT2

328. R293
   ATP + UMP ⇌ ADP + UDP  (cytosol)
   Genes: cmk

329. R311
   PPi + UMP → PRPP + URA  (cytosol)
   Genes: upp

330. R291
   PRPP + OROA → PPi + OMP  (cytosol)
   Genes: pyrE

331. R292
   OMP → CO2 + UMP  (cytosol)
   Genes: pyrF

332. R312
   PRPP + URA → PPi + UMP  (cytosol)
   Genes: upp

333. R313
   GLN + PRPP → PPi + GLU + PRAM  (cytosol)
   Genes: purF

334. P L GLX
   3.4 GLU + 3.4 GLN → P_L_GLX  (cytosol)
   Genes: glnA1

335. R314
   ATP + GLY + PRAM → ADP + PI + GAR  (cytosol)
   Genes: purD

336. R334
   PRPP + GN → PPi + GMP  (cytosol)
   Genes: hpt

337. R336
   PRPP + XAN → PPi + XMP  (cytosol)

338. R367
   PRPP + NAC → PPi + NACN  (cytosol)
   Genes: pncB2

339. LAM
   4.5 ARAFDPP + 0.064 LM → 4.5 DPP + LAM  (cytosol)
   Genes: embC

340. R513
   COA + OCTADECANOYL_ACP ⇌ ACP + OCTADECANOYL_COA  (cytosol)
   Genes: fabD or fabD2 and acpM

341. R514
   COA + 9_OCTADECENOYL_ACP ⇌ ACP + 9_OCTADECENOYL_COA  (cytosol)
   Genes: fabD or fabD2 and acpM

342. R565
   NAD + COA + FAD + 9_OCTADECENOYL_COA → NADH + ACCOA + FADH2 + 9_HEXADECENOYL_COA  (cytosol)
   Genes: fadE1 or fadE2 or Rv0215c or fadE4 or fadE5 or fadE6 or fadE7 or fadE9 or fadE10 or fadE12 or fadE13 or mbtN or fadE15 or fadE16 or fadE18 or fadE17 or fadE20 or fadE21 or fadE22 or fadE24 or fadE23 or fadE25 or fadE26 or fadE27 or fadE29 or fadE28 or fadE30 or fadE31 or fadE32 or fadE33 or fadE34 or fadE36 or fadE35 or fadE8 or fadE19 and echA1 or echA2 or echA3 or echA4 or echA5 or echA7 or echA8 or echA9 or echA11 or echA10 or echA12 or echA13 or echA14 or echA15 or echA16 or echA17 or echA19 or echA20 or echA21 or echA6 and fadB2 or fadB3 or fadB5 or fadB4 and fadA2 or fadA3 or fadA5 or fadA6 or fadA4 or Rv0859

343. R583
   GL3P + 0.1 HEXACOSANOYL_COA + 0.2 HEXADECANOYL_COA + 0.1 9_HEXADECENOYL_COA + 0.1 OCTADECANOYL_COA + 0.1 9_OCTADECENOYL_COA + 0.1 EICOSANOYL_COA + 0.1 TETRACOSANOYL_COA + 0.1 NONADECANOYL_COA + 0.1 PENTADECANOYL_COA → COA + AGL3P  (cytosol)
   Genes: plsB2 or plsB1

344. R587
   0.1 HEXACOSANOYL_COA + 0.2 HEXADECANOYL_COA + 0.1 9_HEXADECENOYL_COA + 0.1 OCTADECANOYL_COA + 0.1 9_OCTADECENOYL_COA + 0.1 EICOSANOYL_COA + 0.1 TETRACOSANOYL_COA + 0.1 NONADECANOYL_COA + 0.1 PENTADECANOYL_COA + AGL3P → COA + PA  (cytosol)
   Genes: plsC or Rv2182c

345. R571
   PA → PI + DAG  (cytosol)

346. R573
   DAG → 0.2 HEXADECANOATE + 0.1 OCTADECANOATE + 0.1 9_OCTADECENOATE + 0.1 EICOSANOATE + 0.1 tetracosanoate + 0.1 HEXACOSANOATE + 0.1 PENTADECANOATE + 0.1 NONADECANOATE + MAG  (cytosol)

347. R544
   ATP + COA + 9_OCTADECENOATE → PPi + AMP + 9_OCTADECENOYL_COA  (cytosol)
   Genes: fadD34 or fadD10 or fadD7 or fadD5 or fadD4 or fadD2 or Rv0275c or fadD30 or fadD8 or Rv0852 or fadD14 or fadD21 or fadD36 or fadD6 or mbtM or fadD12 or fadD25 or fadD24 or fadD1 or fadD31 or fadD15 or fadD35 or fadD9 or fadD26 or fadD28 or fadD22 or fadD29 or fadD13 or fadD17 or fadD18 or fadD19 or fadD3 or fadD32 or fadD23

348. R545
   ATP + COA + EICOSANOATE → PPi + AMP + EICOSANOYL_COA  (cytosol)
   Genes: fadD34 or fadD10 or fadD7 or fadD5 or fadD4 or fadD2 or Rv0275c or fadD30 or fadD8 or Rv0852 or fadD14 or fadD21 or fadD36 or fadD6 or mbtM or fadD12 or fadD25 or fadD24 or fadD1 or fadD31 or fadD15 or fadD35 or fadD9 or fadD26 or fadD28 or fadD22 or fadD29 or fadD13 or fadD17 or fadD18 or fadD19 or fadD3 or fadD32 or fadD23

349. R515
   COA + EICOSANOYL_ACP ⇌ ACP + EICOSANOYL_COA  (cytosol)
   Genes: fabD or fabD2 and acpM

350. R516
   COA + DOCOSANOYL_ACP ⇌ ACP + DOCOSANOYL_COA  (cytosol)
   Genes: fabD or fabD2 and acpM

351. R517
   COA + TETRACOSANOYL_ACP ⇌ ACP + TETRACOSANOYL_COA  (cytosol)
   Genes: fabD or fabD2 and acpM

352. R518
   COA + HEXACOSANOYL_ACP ⇌ ACP + HEXACOSANOYL_COA  (cytosol)
   Genes: fabD or fabD2 and acpM

353. R519
   COA + OCTACOSANOYL_ACP ⇌ ACP + OCTACOSANOYL_COA  (cytosol)
   Genes: fabD or fabD2 and acpM

354. R520
   COA + NONADECANOYL_ACP ⇌ ACP + NONADECANOYL_COA  (cytosol)
   Genes: fabD or fabD2 and acpM

355. R521
   COA + HEPTADECANOYL_ACP ⇌ ACP + HEPTADECANOYL_COA  (cytosol)
   Genes: fabD or fabD2 and acpM

356. R522
   COA + PENTADECANOYL_ACP ⇌ ACP + PENTADECANOYL_COA  (cytosol)
   Genes: fabD or fabD2 and acpM

357. R599
   HEXADECANOYL_ACP + AC1PIM1 ⇌ ACP + AC2PIM1  (cytosol)
   Genes: Rv2611c

358. R600
   HEXADECANOYL_ACP + AC2PIM1 ⇌ ACP + AC3PIM1  (cytosol)
   Genes: Rv2611c

359. R601
   HEXADECANOYL_ACP + AC3PIM1 ⇌ ACP + AC4PIM1  (cytosol)
   Genes: Rv2611c

360. R603
   HEXADECANOYL_ACP + AC1PIM2 ⇌ ACP + AC2PIM2  (cytosol)
   Genes: Rv2611c

361. R604
   HEXADECANOYL_ACP + AC2PIM2 ⇌ ACP + AC3PIM2  (cytosol)
   Genes: Rv2611c